AGORA2 Cutibacterium acnes HL110PA1, a genome-scale metabolic model of Cutibacterium acnes HL110PA1: subsystems with one or two reactions

Carbon fixation pathways in prokaryotes
1. 3-Hydroxypropionyl-CoA hydro-lyase
   3-hydroxypropanoyl-CoA(4-) <-> H2O + acryloyl-CoA(4-)  (cytosol)
   Genes: WP_002515985.1

Aminobenzoate degradation
1. 4-Nitrophenyl phosphate phosphohydrolase, EC 3.1.3.1, 3.1.3.2, 3.1.3.41
   4-nitrophenyl phosphate(2-) + H2O -> H+ + phosphate + 4-Hydroxynitrobenzene, p-Nitrophenol  (cytosol)
   Genes: WP_002515785.1 or WP_002524882.1 or WP_002515873.1 or WP_002515940.1

Plant polysaccharide degradation
1. UDP-apiose:apigenin 7-O-beta-D-glucoside 2-O-beta-D-apiofuranosyltransferase
   Apigenin 7-O-beta-D-glucoside + UDP-apiose <-> Apigenin 7-O-[beta-D-apiosyl-(1->2)-beta-D-glucoside] + H+ + UDP  (cytosol)
   Genes: HMPREF9575_RS01720
2. sucrose hydrolyzing enzyme, EC 3.2.1.26
   H2O + Sucrose -> D-Fructose + D-glucose  (cytosol)
   Genes: (WP_002526417.1 or HMPREF9575_RS09760) or HMPREF9575_RS00275

Butanoate metabolism
1. acyl-CoA dehydrogenase (butanoyl-CoA), EC 1.3.8.1
   crotonoyl-CoA(4-) + H+ + NADH <-> Butanoyl-CoA + NAD+  (cytosol)
   Genes: HMPREF9575_RS10920
2. acetoin dehydrogenase complex, EC 2.3.1.190
   (R)-Acetoin + CoA + NAD+ <-> Acetaldehyde + Acetyl-CoA + H+ + NADH  (cytosol)

Polycyclic aromatic hydrocarbon degradation
1. anthracene cis-1,2-dihydrodiol:NAD+ 1,2-oxidoreductase
   cis-1,2-Anthracenediol + NAD+ <-> 1,2-Anthracenediol + H+ + NADH  (cytosol)
   Genes: WP_002526437.1

Ether lipid metabolism
1. Acyl-CoA:1-O-alk-1-enyl-glycero-3-phosphocholine 2-O-acyltransferase
   Acyl coenzyme A + 1-Alkenylglycerophosphocholine <-> Choline plasmalogen + CoA + H+  (cytosol)
   Genes: WP_002517543.1

Stilbene, coumarine and lignin synthesis
1. Beta-D-Glucosyl-2-Coumarinate Glucohydrolase, EC 3.2.1.21
   cis-beta-D-Glucosyl-2-hydroxycinnamate + H2O -> cis-2-coumarate + D-glucose + H+  (cytosol)
   Genes: WP_002517802.1 or HMPREF9575_RS02235

Atrazine degradation
1. biuret amidohydrolase
   Biuret + H2O <-> Allophanate + Ammonium  (cytosol)
   Genes: HMPREF9575_RS10100 or WP_002516961.1
2. Biuret amidohydrolase
   Biuret + H2O + H+ <-> CO2 + Ammonium + Urea  (cytosol)
   Genes: HMPREF9575_RS10100 or WP_002516961.1

C5-branched dibasic acid metabolism
1. (3S)-citryl-CoA oxaloacetate-lyase (acetyl-CoA-forming)
   (3S)-Citryl-CoA <-> Acetyl-CoA + H+ + Oxaloacetate  (cytosol)
   Genes: HMPREF9575_RS11140 or WP_002517973.1

Oxidative phosphorylation
1. Cytochrome Cbb3 oxidase (Ubiquinol), EC 1.10.3.10
   4 H+ [cytosol] + 0.5 O2 [cytosol] + Ubiquinol-8 [cytosol] -> H2O [cytosol] + 4 H+ [extracellular space] + Ubiquinone-8 [cytosol]
   Genes: 765077.3.2277_7.peg or 765077.3.2288_8.peg or 765077.3.2289_6.peg or 765077.3.2290_5.peg
2. Inorganic Diphosphatase, EC 3.6.1.1
   H2O + Diphosphate -> H+ + 2 phosphate  (cytosol)
   Genes: WP_002512977.1 or HMPREF9575_RS05795

Cyanoamino acid metabolism
1. Cyanoglycoside glucohydrolase
   Cyanoglucoside + H2O <-> Cyanohydrin + D-glucose  (cytosol)
   Genes: HMPREF9575_RS02235 or WP_002517802.1
2. (Z)-phenylacetaldehyde-oxime hydro-lyase
   (Z)-Phenylacetaldehyde oxime <-> Benzyl cyanide + H2O  (cytosol)
   Genes: WP_002543368.1 or WP_002517508.1 or HMPREF9575_RS04090

Benzoate degradation
1. 4-carboxymuconolactone decarboxylase, EC 4.1.1.44
   2-Carboxy-2,5-dihydro-5-oxofuran-2-acetate + H+ -> 5-Oxo-4,5-dihydrofuran-2-acetate + CO2  (cytosol)
   Genes: WP_002516614.1

Toluene degradation
1. 4-Carboxymethyl-4-methylbut-2-en-1,4-olide methylmutase
   4-Methylmuconolactone <-> 3-Methylmuconolactone  (cytosol)
   Genes: WP_002516520.1

Bile acid metabolism
1. 7alpha,12alpha-dihydroxy-3-oxochol-4-enoate hydro-lyase
   7alpha,12alpha-Dihydroxy-3-oxochol-4-enoate <-> H2O + 12alpha-Hydroxy-3-oxochola-4,6-dienoate  (cytosol)
   Genes: WP_002520086.1

Nicotine degradation
1. 2,3-Dimethylmalate pyruvate-lyase
   2,3-Dimethylmalate <-> Propionate + Pyruvate  (cytosol)
   Genes: WP_002515597.1

Steroid metabolism
1. 11-Deoxycorticosterone ketol-isomerase
   11-deoxycorticosterone <-> 20-Hydroxy-3-oxopregn-4-en-21-al  (cytosol)
   Genes: HMPREF9575_RS00280 or HMPREF9575_RS00285

Heparan sulfate degradation
1. B-galactosidase (Lactulose)
   H2O + Lactulose -> D-Fructose + D-Galactose  (cytosol)
   Genes: 765077.3.665_12.peg

tRNA Charging
1. glutamyl-tRNA reductase, EC 1.2.1.70
   L-Glutamyl-tRNA(Glu) + H+ + NADPH -> L-Glutamate 1-semialdehyde + NADP+ + tRNA (Glu)  (cytosol)
   Genes: HMPREF9575_RS06005 or WP_002519990.1
2. Glutamyl-tRNA synthetase, EC 6.1.1.17
   ATP + L-glutamate + tRNA (Glu) -> AMP + L-Glutamyl-tRNA(Glu) + Diphosphate  (cytosol)
   Genes: HMPREF9575_RS07860

Geraniol degradation
1. geranial:NAD+ oxidoreductase
   H2O + NAD+ + trans-Citral <-> Geranic acid + 2 H+ + NADH  (cytosol)
   Genes: WP_002525975.1 or HMPREF9575_RS06055

Tetrahydrobiopterin metabolism
1. GTP Cyclohydrolase I, EC 3.5.4.16
   GTP + H2O -> 7,8-dihydroneopterin 3-triphosphate(4-) + Formate + H+  (cytosol)
   Genes: 765077.3.1171_1.peg
2. Tetrahydrobiopterin-4A-Carbinolamine Dehydratase
   4a-hydroxytetrahydrobiopterin -> 6,7-dihydrobiopterin + H2O  (cytosol)
   Genes: WP_002517162.1

Glycosphingolipid metabolism
1. Beta-Galactosidase, EC 3.2.1.23
   gibberellin A1(1-) + H2O -> GA2 + D-Galactose  (cytosol)
   Genes: HMPREF9575_RS08060 or WP_002516535.1

Ascorbate and aldarate metabolism
1. L-Gulono-1,4-lactone lactonohydrolase
   L-gulono-1,4-lactone + H2O <-> L-gulonate + H+  (cytosol)
   Genes: WP_002524074.1

Histone phosphorylation
1. [Protein]-L-serine epimerase
   Protein serine <-> [Protein]-D-serine  (cytosol)
   Genes: WP_002516150.1 or HMPREF9575_RS07950

Limonene and pinene degradation
1. cis-2-Methyl-5-isopropylhexa-2,5-dienal dehydrogenase
   cis-2-Methyl-5-isopropylhexa-2,5-dienal + H2O + NAD+ <-> cis-2-Methyl-5-isopropylhexa-2,5-dienoic acid + 2 H+ + NADH  (cytosol)
   Genes: HMPREF9575_RS06055 or WP_002525975.1
2. trans-2-Methyl-5-isopropylhexa-2,5-dienal dehydrogenase
   H2O + NAD+ + trans-2-Methyl-5-isopropylhexa-2,5-dienal <-> 2 H+ + NADH + trans-2-Methyl-5-isopropylhexa-2,5-dienoic acid  (cytosol)
   Genes: WP_002525975.1 or HMPREF9575_RS06055

O-glycan degradation
1. Sialidase, Cytosol (Neu2)
   GT1b + H2O -> N-acetylneuraminate + GD1b  (cytosol)
   Genes: HMPREF9575_RS02040

Nitrogen metabolism
1. Cytochrome cd1 nitrite reductase (EC:1.7.2.1)
   Ferricytochrome c + H2O + Nitric oxide <-> Ferrocytochrome C + 2 H+ + Nitrite  (cytosol)
   Genes: 765077.3.1355_43.peg

Oxalate metabolism
1. Oxalate:CoA ligase (AMP-forming), EC 6.2.1.8
   ATP + CoA + H+ + oxalate(2-) <-> AMP + oxalyl-CoA + Diphosphate  (cytosol)
   Genes: HMPREF9575_RS06480 or WP_002515055.1

Vitamin A metabolism
1. Retinol Dehydrogenase (All-Trans), EC 1.1.1.1, 1.1.1.105
   NAD+ + All-trans-Retinol <-> H+ + NADH + All-trans-Retinal  (cytosol)
   Genes: WP_002515577.1 or WP_002525929.1 or HMPREF9575_RS07110 or HMPREF9575_RS08870 or HMPREF9575_RS04640 or HMPREF9575_RS02450
2. Retinol Isomerase (11-Cis), EC 5.2.1.7
   All-trans-Retinol <-> 11-cis-retinol  (cytosol)
   Genes: WP_002515576.1

Carbon fixation in photosynthetic organisms
1. Sedoheptulose 1,7-bisphosphate 1-phosphohydrolase
   H2O + Sedoheptulose 1,7-bisphosphate -> phosphate + Sedoheptulose 7-phosphate  (cytosol)
   Genes: WP_002543390.1

Taurine and hypotaurine metabolism
1. L-arginine:taurine amidinotransferase
   L-arginine + Taurine <-> Ornithine + Taurocyamine  (cytosol)
   Genes: HMPREF9575_RS06655 or WP_002525946.1

ROS detoxification
1. hydrogen peroxide reductase (thioredoxin), EC 1.11.1.7
   Hydrogen peroxide + Reduced thioredoxin -> 2 H2O + Oxidized thioredoxin  (cytosol)
   Genes: HMPREF9575_RS04345 or WP_002524805.1 or WP_002525973.1 or HMPREF9575_RS06825
2. Hydrogen-Peroxide:Hydrogen-Peroxide Oxidoreductase Ec:1.11.1.6
   2 Hydrogen peroxide -> 2 H2O + O2  (cytosol)
   Genes: (WP_002526031.1 or HMPREF9575_RS05005) or (HMPREF9575_RS05005 or WP_002526031.1)

CoA catabolism
1. ATP:Pantothenate 4-Phosphotransferase, EC 2.7.1.33
   N-[(R)-pantothenoyl]-L-cysteinate + ATP <-> N-((R)-4-Phosphopantothenoyl)-L-cysteine + ADP + H+  (cytosol)
   Genes: HMPREF9575_RS07555

Bile acid synthesis
1. Alcohol Dehydrogenase Bile Acid Biosynthesis
   NAD+ + 5beta-cholestane-3alpha,7alpha,26-triol <-> H+ + NADH + 3alpha,7alpha-dihydroxy-5beta-cholestan-26-al  (cytosol)
   Genes: HMPREF9575_RS08870 or HMPREF9575_RS07110 or WP_002525929.1 or HMPREF9575_RS02450 or HMPREF9575_RS04640 or WP_002515577.1